One subsystem of SRR9206028.asm1 (Gibbons-Lab/2021_microbiome_course_data), a genome-scale metabolic model of an organism or community that the file does not name: 226 reactions and 83 genes (part 1 of 2).
The model file names no subsystems; reactions are grouped by the subsystem or pathway that their identifiers have in BiGG, VMH, KEGG or MetaCyc, so a group may be only a fragment of its pathway.

1. 1,2 diacylglycerol transport via flipping (periplasm to cytoplasm, n-C12:0)
   1,2-Diacyl-sn-glycerol (didodecanoyl, n-C12:0) [periplasm] -> 1,2-Diacyl-sn-glycerol (didodecanoyl, n-C12:0) [cytosol]
   MetaNetX MNXR94675

2. 1,2 diacylglycerol transport via flipping (periplasm to cytoplasm, n-C14:0)
   1,2-Diacyl-sn-glycerol (ditetradecanoyl, n-C14:0) [periplasm] -> 1,2-Diacyl-sn-glycerol (ditetradecanoyl, n-C14:0) [cytosol]
   MetaNetX MNXR94676

3. 1,2 diacylglycerol transport via flipping (periplasm to cytoplasm, n-C14:1)
   1,2-Diacyl-sn-glycerol (ditetradec-7-enoyl, n-C14:1) [periplasm] -> 1,2-Diacyl-sn-glycerol (ditetradec-7-enoyl, n-C14:1) [cytosol]
   MetaNetX MNXR94677

4. 1,2 diacylglycerol transport via flipping (periplasm to cytoplasm, n-C16:0)
   1,2-Diacyl-sn-glycerol (dihexadecanoyl, n-C16:0) [periplasm] -> 1,2-Diacyl-sn-glycerol (dihexadecanoyl, n-C16:0) [cytosol]
   MetaNetX MNXR94678

5. 1,2 diacylglycerol transport via flipping (periplasm to cytoplasm, n-C16:1)
   1,2-Diacyl-sn-glycerol (dihexadec-9-enoyl, n-C16:1) [periplasm] -> 1,2-Diacyl-sn-glycerol (dihexadec-9-enoyl, n-C16:1) [cytosol]
   MetaNetX MNXR94679

6. 1,2 diacylglycerol transport via flipping (periplasm to cytoplasm, n-C18:0)
   1,2-Diacyl-sn-glycerol (dioctadecanoyl, n-C18:0) [periplasm] -> 1,2-Diacyl-sn-glycerol (dioctadecanoyl, n-C18:0) [cytosol]
   MetaNetX MNXR94680

7. 1,2 diacylglycerol transport via flipping (periplasm to cytoplasm, n-C18:1)
   1,2-Diacyl-sn-glycerol (dioctadec-11-enoyl, n-C18:1) [periplasm] -> 1,2-Diacyl-sn-glycerol (dioctadec-11-enoyl, n-C18:1) [cytosol]
   MetaNetX MNXR94681

8. (R)-Propane-1,2-diol facilitated transport (periplasm)
   (R)-Propane-1,2-diol [periplasm] <-> (R)-Propane-1,2-diol [cytosol]
   Genes: k141_88_58
   MetaNetX MNXR94683

9. (S)-Propane-1,2-diol facilitated transport (periplasm)
   (S)-Propane-1,2-diol [periplasm] <-> (S)-Propane-1,2-diol [cytosol]
   Genes: k141_88_58
   MetaNetX MNXR94684

10. 1,4-alpha-D-glucan transport via ABC system (periplasm)
   1,4-alpha-D-glucan [periplasm] + ATP [cytosol] + H2O [cytosol] -> 1,4-alpha-D-glucan [cytosol] + ADP [cytosol] + H+ [cytosol] + Phosphate [cytosol]
   Genes: k141_47_159 or k141_66_327
   MetaNetX MNXR94693

11. 2 5 diketo D gluconate transport via proton symport  reversible  periplasm
   2,5-diketo-D-gluconate [periplasm] + H+ [periplasm] -> 2,5-diketo-D-gluconate [cytosol] + H+ [cytosol]

12. 2-Acyl-sn-glycero-3-phosphoethanolamine (n-C12:0) transporter via facilitated diffusion (periplasm)
   2-Acyl-sn-glycero-3-phosphoethanolamine (n-C12:0) [periplasm] -> 2-Acyl-sn-glycero-3-phosphoethanolamine (n-C12:0) [cytosol]
   MetaNetX MNXR94750

13. 2-Acyl-sn-glycero-3-phosphoethanolamine (n-C14:0) transporter via facilitated diffusion (periplasm)
   2-Acyl-sn-glycero-3-phosphoethanolamine (n-C14:0) [periplasm] -> 2-Acyl-sn-glycero-3-phosphoethanolamine (n-C14:0) [cytosol]
   MetaNetX MNXR94751

14. 2-Acyl-sn-glycero-3-phosphoethanolamine (n-C14:1) transporter via facilitated diffusion (periplasm)
   2-Acyl-sn-glycero-3-phosphoethanolamine (n-C14:1) [periplasm] -> 2-Acyl-sn-glycero-3-phosphoethanolamine (n-C14:1) [cytosol]
   MetaNetX MNXR94752

15. 2-Acyl-sn-glycero-3-phosphoethanolamine (n-C16:1) transporter via facilitated diffusion (periplasm)
   2-Acyl-sn-glycero-3-phosphoethanolamine (n-C16:1) [periplasm] -> 2-Acyl-sn-glycero-3-phosphoethanolamine (n-C16:1) [cytosol]
   MetaNetX MNXR94754

16. 2-Acyl-sn-glycero-3-phosphoethanolamine (n-C18:0) transporter via facilitated diffusion (periplasm)
   2-Acyl-sn-glycero-3-phosphoethanolamine (n-C18:0) [periplasm] -> 2-Acyl-sn-glycero-3-phosphoethanolamine (n-C18:0) [cytosol]
   MetaNetX MNXR94755

17. 2-Acyl-sn-glycero-3-phosphoethanolamine (n-C18:1) transporter via facilitated diffusion (periplasm)
   2-Acyl-sn-glycero-3-phosphoethanolamine (n-C18:1) [periplasm] -> 2-Acyl-sn-glycero-3-phosphoethanolamine (n-C18:1) [cytosol]
   MetaNetX MNXR94756

18. 2-Acyl-sn-glycero-3-phosphoglycerol (n-C12:0) transporter via facilitated diffusion (periplasm)
   2-Acyl-sn-glycero-3-phosphoglycerol (n-C12:0) [periplasm] -> 2-Acyl-sn-glycero-3-phosphoglycerol (n-C12:0) [cytosol]
   MetaNetX MNXR94764

19. 2-Acyl-sn-glycero-3-phosphoglycerol (n-C14:1) transporter via facilitated diffusion (periplasm)
   2-Acyl-sn-glycero-3-phosphoglycerol (n-C14:1) [periplasm] -> 2-Acyl-sn-glycero-3-phosphoglycerol (n-C14:1) [cytosol]
   MetaNetX MNXR94766

20. 2-Acyl-sn-glycero-3-phosphoglycerol (n-C16:0) transporter via facilitated diffusion (periplasm)
   2-Acyl-sn-glycero-3-phosphoglycerol (n-C16:0) [periplasm] -> 2-Acyl-sn-glycero-3-phosphoglycerol (n-C16:0) [cytosol]
   MetaNetX MNXR94767

21. 2-Acyl-sn-glycero-3-phosphoglycerol (n-C16:1) transporter via facilitated diffusion (periplasm)
   2-Acyl-sn-glycero-3-phosphoglycerol (n-C16:1) [periplasm] -> 2-Acyl-sn-glycero-3-phosphoglycerol (n-C16:1) [cytosol]
   MetaNetX MNXR94768

22. 2-Acyl-sn-glycero-3-phosphoglycerol (n-C18:1) transporter via facilitated diffusion (periplasm)
   2-Acyl-sn-glycero-3-phosphoglycerol (n-C18:1) [periplasm] -> 2-Acyl-sn-glycero-3-phosphoglycerol (n-C18:1) [cytosol]
   MetaNetX MNXR94770

23. 2 ketogluconate transporter
   2-Dehydro-D-gluconate [periplasm] + H+ [periplasm] -> 2-Dehydro-D-gluconate [cytosol] + H+ [cytosol]
   MetaNetX MNXR94790

24. 4 Oxopentanoate transport via Na symport
   4 Oxopentanoate [periplasm] + Sodium [periplasm] -> 4 Oxopentanoate [cytosol] + Sodium [cytosol]

25. Acetaldehyde reversible transport (periplasm)
   Acetaldehyde [periplasm] <-> Acetaldehyde [cytosol]
   Genes: none (spontaneous)
   MetaNetX MNXR95212

26. N-Acetyl-D-glucosamine transport via PEP:Pyr PTS  (periplasm)
   N-Acetyl-D-glucosamine [periplasm] + Phosphoenolpyruvate [cytosol] -> N-Acetyl-D-glucosamine 6-phosphate [cytosol] + Pyruvate [cytosol]
   Genes: k141_58_255
   MetaNetX MNXR95253

27. Adenine transport via proton symport (reversible) (periplasm)
   Adenine [periplasm] + H+ [periplasm] -> Adenine [cytosol] + H+ [cytosol]
   Genes: k141_95_70
   Rhea 28719, 28720; MetaNetX MNXR95446

28. Adenosine transport in via proton symport (periplasm)
   Adenosine [periplasm] + H+ [periplasm] -> Adenosine [cytosol] + H+ [cytosol]
   Genes: k141_81_7
   Rhea 29987, 29988; MetaNetX MNXR95461

29. AEP transport via ABC system periplasm
   2-Aminoethylphosphonate [periplasm] + ATP [cytosol] + H2O [cytosol] -> 2-Aminoethylphosphonate [cytosol] + ADP [cytosol] + H+ [cytosol] + Phosphate [cytosol]
   Genes: k141_55_22
   Rhea 32775, 32776; MetaNetX MNXR95498

30. D-alanyl-D-alanine (DalaDala) transport via ABC system (periplasm)
   D-Alanyl-D-alanine [periplasm] + ATP [cytosol] + H2O [cytosol] -> ADP [cytosol] + D-Alanyl-D-alanine [cytosol] + H+ [cytosol] + Phosphate [cytosol]
   Genes: k141_55_22
   MetaNetX MNXR95677

31. L-alanine transport via ABC system (periplasm)
   L-Alanine [periplasm] + ATP [cytosol] + H2O [cytosol] -> ADP [cytosol] + L-Alanine [cytosol] + H+ [cytosol] + Phosphate [cytosol]
   Genes: k141_30_7 or k141_66_306 or (k141_58_158 and k141_66_306)
   MetaNetX MNXR95703

32. L-alanine transport in via proton symport (periplasm)
   L-Alanine [periplasm] + H+ [periplasm] -> L-Alanine [cytosol] + H+ [cytosol]
   Genes: k141_75_60
   Rhea 29443, 29444; MetaNetX MNXR95704

33. L-alanine transport in via sodium symport (periplasm)
   L-Alanine [periplasm] + Sodium [periplasm] -> L-Alanine [cytosol] + Sodium [cytosol]
   Genes: k141_95_67
   Rhea 29283, 29284; MetaNetX MNXR95692

34. Ampicilin transport  periplasm
   Ampicillin [periplasm] -> Ampicillin [cytosol]

35. L-arginine transport via ABC system (periplasm), EC 3.6.3.21
   L-Arginine [periplasm] + ATP [cytosol] + H2O [cytosol] -> ADP [cytosol] + L-Arginine [cytosol] + H+ [cytosol] + Phosphate [cytosol]
   Genes: k141_18_37 or k141_47_145
   Rhea 29879, 29880; MetaNetX MNXR95952

36. L-aspartate transport via ABC system (periplasm), EC 3.6.3.21
   L-Aspartate [periplasm] + ATP [cytosol] + H2O [cytosol] -> ADP [cytosol] + L-Aspartate [cytosol] + H+ [cytosol] + Phosphate [cytosol]
   Genes: k141_18_37 or k141_47_21 or k141_66_304
   Rhea 29039, 29040; MetaNetX MNXR96103

37. L-aspartate uptake via facillitated diffusion
   L-Aspartate [periplasm] <-> L-Aspartate [cytosol]
   Genes: k141_98_78

38. Succinate:aspartate antiporter (periplasm)
   L-Aspartate [periplasm] + Succinate [cytosol] <-> L-Aspartate [cytosol] + Succinate [periplasm]
   Genes: k141_18_466
   Rhea 29343, 29344; MetaNetX MNXR104611

39. Succinate transport via diffusion in (periplasm)
   Succinate [periplasm] <-> Succinate [cytosol]
   Genes: k141_98_78

40. Succinate:fumarate antiporter (periplasm)
   Fumarate [periplasm] + Succinate [cytosol] <-> Fumarate [cytosol] + Succinate [periplasm]
   Genes: k141_18_466
   Rhea 29323, 29324; MetaNetX MNXR104633

41. Fumarate transport via diffusion in (periplasm)
   Fumarate [periplasm] <-> Fumarate [cytosol]
   Genes: k141_98_78

42. Succintate transport via proton symport (3 H) (periplasm)
   3 H+ [periplasm] + Succinate [periplasm] -> 3 H+ [cytosol] + Succinate [cytosol]
   Genes: k141_18_466
   MetaNetX MNXR104621

43. Succinate:malate antiporter (periplasm)
   L-Malate [periplasm] + Succinate [cytosol] <-> L-Malate [cytosol] + Succinate [periplasm]
   Genes: k141_18_466
   Rhea 29327, 29328; MetaNetX MNXR97456

44. Succinate:D-tartrate antiporter (periplasm)
   Succinate [cytosol] + D-tartrate [periplasm] <-> Succinate [periplasm] + D-tartrate [cytosol]
   Genes: k141_18_466
   Rhea 34763, 34764; MetaNetX MNXR104642

45. D Tartrate facilitated transport periplasm
   D-tartrate [periplasm] <-> D-tartrate [cytosol]
   Genes: k141_58_93
   Rhea 35199, 35200; MetaNetX MNXR104722

46. L-asparate transport via proton symport (3 H) (periplasm)
   L-Aspartate [periplasm] + 3 H+ [periplasm] -> L-Aspartate [cytosol] + 3 H+ [cytosol]
   Genes: k141_18_466
   MetaNetX MNXR96105

47. L-aspartate transport in via proton symport (periplasm)
   L-Aspartate [periplasm] + H+ [periplasm] -> L-Aspartate [cytosol] + H+ [cytosol]
   Genes: k141_102_349
   MetaNetX MNXR96106

48. Bicarbonate transport via ABC system (periplasm)
   ATP [cytosol] + H2O [cytosol] + Bicarbonate [periplasm] -> ADP [cytosol] + H+ [cytosol] + Bicarbonate [cytosol] + Phosphate [cytosol]
   Genes: k141_27_59
   MetaNetX MNXR96227

49. Calcium transport via ABC system (periplasm), EC 3.6.3.8
   ATP [cytosol] + Calcium [periplasm] + H2O [cytosol] -> ADP [cytosol] + Calcium [cytosol] + H+ [cytosol] + Phosphate [cytosol]
   Genes: k141_106_73 or k141_18_67
   Rhea 18105, 18106; MetaNetX MNXR96434

50. L-Cysteinylglycine (Cys-Gly) transport via ABC system (periplasm)
   ATP [cytosol] + Cys Gly [periplasm] + H2O [cytosol] -> ADP [cytosol] + Cys Gly [cytosol] + H+ [cytosol] + Phosphate [cytosol]
   Genes: k141_55_22
   MetaNetX MNXR96656

51. Choline transport via ABC system (periplasm)
   ATP [cytosol] + Choline [periplasm] + H2O [cytosol] -> ADP [cytosol] + Choline [cytosol] + H+ [cytosol] + Phosphate [cytosol]
   Genes: k141_62_7 or (k141_62_6 and k141_62_7)
   Rhea 38715, 38716; MetaNetX MNXR96691

52. Chloramphenicol transport via diffusion  periplasm to cytosol
   Chloramphenicol [periplasm] -> Chloramphenicol [cytosol]

53. CO2 transporter via diffusion (periplasm)
   CO2 [periplasm] <-> CO2 [cytosol]
   Genes: none (spontaneous)
   MetaNetX MNXR96810

54. L-carnitine transport via ABC system (periplasm)
   ATP [cytosol] + L-Carnitine [periplasm] + H2O [cytosol] -> ADP [cytosol] + L-Carnitine [cytosol] + H+ [cytosol] + Phosphate [cytosol]
   Genes: k141_62_7 or (k141_62_6 and k141_62_7)
   Rhea 38719, 38720; MetaNetX MNXR96905

55. Crotonobetaine transport via ABC system (periplasm)
   ATP [cytosol] + Crotonobetaine [periplasm] + H2O [cytosol] -> ADP [cytosol] + Crotonobetaine [cytosol] + H+ [cytosol] + Phosphate [cytosol]
   Genes: k141_62_6 and k141_62_7
   MetaNetX MNXR96938

56. Cronobetaine outward transport (H+ antiport)
   Crotonobetaine [periplasm] + H+ [periplasm] <-> Crotonobetaine [cytosol] + H+ [cytosol]
   MetaNetX MNXR96939

57. Copper transport via ABC system (periplasm), EC 3.6.3.4
   ATP [cytosol] + Copper [periplasm] + H2O [cytosol] -> ADP [cytosol] + Copper [cytosol] + H+ [cytosol] + Phosphate [cytosol]
   Genes: k141_102_265 or k141_98_164
   Rhea 10376, 10377; MetaNetX MNXR96952

58. Cytidine transport in via proton symport (periplasm)
   Cytidine [periplasm] + H+ [periplasm] -> Cytidine [cytosol] + H+ [cytosol]
   Genes: k141_81_7
   Rhea 29983, 29984; MetaNetX MNXR97044

59. Co transport via diffusion (periplasm to cytosol)
   Carbon monoxide [periplasm] <-> Carbon monoxide [cytosol]
   Genes: none (spontaneous)
   MetaNetX MNXR96863

60. Deoxyadenosine transport in via proton symport (periplasm)
   Deoxyadenosine [periplasm] + H+ [periplasm] -> Deoxyadenosine [cytosol] + H+ [cytosol]
   Genes: k141_81_7
   Rhea 29979, 29980; MetaNetX MNXR97080

61. D-alanine transport via ABC peptide transporter
   D-Alanine [periplasm] + ATP [cytosol] + H2O [cytosol] -> ADP [cytosol] + D-Alanine [cytosol] + H+ [cytosol] + Phosphate [cytosol]
   Genes: k141_120_82

62. Deoxycytidine transport in via proton symport (periplasm)
   Deoxycytidine [periplasm] + H+ [periplasm] -> Deoxycytidine [cytosol] + H+ [cytosol]
   Genes: k141_81_7
   Rhea 29975, 29976; MetaNetX MNXR97209

63. Deoxyguanosine transport in via proton symport (periplasm)
   Deoxyguanosine [periplasm] + H+ [periplasm] -> Deoxyguanosine [cytosol] + H+ [cytosol]
   Genes: k141_81_7
   MetaNetX MNXR97325

64. Deoxyinosine transport in via proton symport (periplasm)
   Deoxyinosine [periplasm] + H+ [periplasm] -> Deoxyinosine [cytosol] + H+ [cytosol]
   Genes: k141_81_7
   Rhea 29971, 29972; MetaNetX MNXR97465

65. Deoxy D ribose transport via proton symport periplasm
   Deoxyribose [periplasm] + H+ [periplasm] -> Deoxyribose [cytosol] + H+ [cytosol]
   Genes: k141_58_18
   MetaNetX MNXR97784

66. Deoxyuridine transport in via proton symport (periplasm)
   Deoxyuridine [periplasm] + H+ [periplasm] -> Deoxyuridine [cytosol] + H+ [cytosol]
   Genes: k141_81_7
   Rhea 29967, 29968; MetaNetX MNXR97820

67. 1-deoxy-d-xyluose transport
   1-deoxy-D-xylulose [periplasm] + H+ [periplasm] -> 1-deoxy-D-xylulose [cytosol] + H+ [cytosol]
   MetaNetX MNXR97834

68. D-lactate transport via proton symport (periplasm)
   H+ [periplasm] + D-Lactate [periplasm] -> H+ [cytosol] + D-Lactate [cytosol]
   Genes: k141_47_108
   MetaNetX MNXR97838

69. Ethanol reversible transport via diffusion (periplasm)
   Ethanol [periplasm] <-> Ethanol [cytosol]
   Genes: none (spontaneous)
   Rhea 35267, 35268; MetaNetX MNXR97980

70. Fatty-acid--CoA ligase (butanoate transport via vectoral Co-A coupling)
   ATP [cytosol] + Butyrate (n-C4:0) [periplasm] + Coenzyme A [cytosol] + H+ [periplasm] -> AMP [cytosol] + Butanoyl-CoA [cytosol] + H+ [cytosol] + Diphosphate [cytosol]
   Genes: k141_88_41
   MetaNetX MNXR99201

71. Fatty-acid--CoA ligase (isovalerate transport via vectoral Co-A coupling)
   3-Methylbutanoic acid [periplasm] + ATP [cytosol] + Coenzyme A [cytosol] + H+ [periplasm] -> AMP [cytosol] + H+ [cytosol] + Isovaleryl-CoA [cytosol] + Diphosphate [cytosol]
   Genes: k141_88_41
   MetaNetX MNXR99202

72. Fatty-acid--CoA ligase (pentanoate / valerate transport via vectoral Co-A coupling)
   ATP [cytosol] + Coenzyme A [cytosol] + H+ [periplasm] + Pentanoate [periplasm] -> AMP [cytosol] + H+ [cytosol] + Diphosphate [cytosol] + Pentanoyl-CoA [cytosol]
   Genes: k141_115_407 or k141_18_421 or k141_88_41
   MetaNetX MNXR99203

73. Formaldehyde transport via diffusion (periplasm)
   Formaldehyde [periplasm] <-> Formaldehyde [cytosol]
   Genes: none (spontaneous)
   MetaNetX MNXR99238

74. Iron (III) transport via ABC system (GTP) (periplasm)
   Iron (Fe3+) [periplasm] + GTP [cytosol] + H2O [cytosol] -> Iron (Fe3+) [cytosol] + GDP [cytosol] + H+ [cytosol] + Phosphate [cytosol]
   Genes: k141_120_148
   MetaNetX MNXR99513

75. Enterochelin transport2 via ABC system periplasm
   ATP [cytosol] + Enterochelin [cytosol] + H2O [cytosol] -> ADP [cytosol] + Enterochelin [periplasm] + H+ [cytosol] + Phosphate [cytosol]
   Genes: k141_115_45
   MetaNetX MNXR99542

76. Fructose transport via PEP:Pyr PTS (f6p generating) (periplasm)
   D-Fructose [periplasm] + Phosphoenolpyruvate [cytosol] -> D-Fructose 6-phosphate [cytosol] + Pyruvate [cytosol]
   Genes: k141_58_255
   MetaNetX MNXR99662

77. D-fructose transport via PEP:Pyr PTS (periplasm)
   D-Fructose [periplasm] + Phosphoenolpyruvate [cytosol] -> D-Fructose 1-phosphate [cytosol] + Pyruvate [cytosol]
   Genes: k141_58_255
   MetaNetX MNXR99661

78. L-fucose transport via proton symport (periplasm)
   L-Fucose [periplasm] + H+ [periplasm] -> L-Fucose [cytosol] + H+ [cytosol]
   Genes: k141_115_236
   MetaNetX MNXR99703

79. Fumarate transport via proton symport (3 H) (periplasm)
   Fumarate [periplasm] + 3 H+ [periplasm] -> Fumarate [cytosol] + 3 H+ [cytosol]
   Genes: k141_18_466
   MetaNetX MNXR99712

80. D-galactarte transport via proton symport, reversible (periplasm)
   D-Galactarate [periplasm] + H+ [periplasm] -> D-Galactarate [cytosol] + H+ [cytosol]
   Genes: k141_47_138 or k141_88_69
   MetaNetX MNXR99962

81. D-galactose transport via ABC system (periplasm), EC 3.6.3.17
   ATP [cytosol] + D-Galactose [periplasm] + H2O [cytosol] -> ADP [cytosol] + D-Galactose [cytosol] + H+ [cytosol] + Phosphate [cytosol]
   Genes: k141_58_158
   MetaNetX MNXR100023

82. D-galactose transport in via proton symport (periplasm)
   D-Galactose [periplasm] + H+ [periplasm] -> D-Galactose [cytosol] + H+ [cytosol]
   Genes: k141_110_111
   Rhea 29019, 29020; MetaNetX MNXR100026

83. D-glucuronate transport via proton symport, reversible (periplasm)
   D-Glucuronate [periplasm] + H+ [periplasm] -> D-Glucuronate [cytosol] + H+ [cytosol]
   Genes: k141_66_51
   Rhea 28955, 28956; MetaNetX MNXR100234

84. D-glucose transport via PEP:Pyr PTS (periplasm)
   D-Glucose [periplasm] + Phosphoenolpyruvate [cytosol] -> D-Glucose 6-phosphate [cytosol] + Pyruvate [cytosol]
   Genes: k141_58_255
   MetaNetX MNXR100237

85. D-glucose transport in via proton symport (periplasm)
   D-Glucose [periplasm] + H+ [periplasm] -> D-Glucose [cytosol] + H+ [cytosol]
   Genes: k141_110_111 or k141_55_145
   MetaNetX MNXR100238

86. L-glutamine transport via ABC system (periplasm), EC 3.6.3.21
   ATP [cytosol] + L-Glutamine [periplasm] + H2O [cytosol] -> ADP [cytosol] + L-Glutamine [cytosol] + H+ [cytosol] + Phosphate [cytosol]
   Genes: k141_115_288
   Rhea 29895, 29896; MetaNetX MNXR100258

87. 4-aminobutyrate/glutamate antiport (periplasm)
   4-Aminobutanoate [cytosol] + L-Glutamate [periplasm] <-> 4-Aminobutanoate [periplasm] + L-Glutamate [cytosol]
   Genes: k141_26_5
   Rhea 28919, 28920; MetaNetX MNXR100276

88. Glutarate reversible transport via symport  periplasm
   Glutarate [periplasm] + H+ [periplasm] -> Glutarate [cytosol] + H+ [cytosol]

89. L-glutamate transport via ABC system (periplasm), EC 3.6.3.21
   ATP [cytosol] + L-Glutamate [periplasm] + H2O [cytosol] -> ADP [cytosol] + L-Glutamate [cytosol] + H+ [cytosol] + Phosphate [cytosol]
   Genes: k141_18_37 or k141_47_21 or k141_66_304
   Rhea 29035, 29036; MetaNetX MNXR100299

90. L-glutamate transport via proton symport, reversible (periplasm)
   L-Glutamate [periplasm] + H+ [periplasm] -> L-Glutamate [cytosol] + H+ [cytosol]
   Genes: k141_102_349
   MetaNetX MNXR100300

91. Glyceraldehyde facilitated diffusion (periplasm)
   D-Glyceraldehyde [periplasm] <-> D-Glyceraldehyde [cytosol]
   Genes: k141_88_58
   MetaNetX MNXR100311

92. Glycerol-3-phosphate : phosphate antiporter (periplasm)
   Glycerol 3-phosphate [periplasm] + Phosphate [cytosol] -> Glycerol 3-phosphate [cytosol] + Phosphate [periplasm]
   Genes: k141_115_320
   Rhea 29015, 29016; MetaNetX MNXR100321

93. Glycolate transport via proton symport, reversible (periplasm)
   Glycolate [periplasm] + H+ [periplasm] -> Glycolate [cytosol] + H+ [cytosol]
   Genes: k141_47_108
   Rhea 29411, 29412; MetaNetX MNXR100334

94. Glycerol transport via channel (periplasm)
   Glycerol [cytosol] <-> Glycerol [periplasm]
   Genes: k141_88_58 (can also be spontaneous)
   Rhea 29675, 29676; MetaNetX MNXR100343

95. Glutathione export via ABC system (cytoplasm to periplasm)
   ATP [cytosol] + Reduced glutathione [cytosol] + H2O [cytosol] -> ADP [cytosol] + Reduced glutathione [periplasm] + H+ [cytosol] + Phosphate [cytosol]
   Genes: k141_115_45 or k141_26_19 or k141_58_61
   Rhea 29787, 29788; MetaNetX MNXR100447

96. Guanine transport in via proton symport (periplasm)
   Guanine [periplasm] + H+ [periplasm] -> Guanine [cytosol] + H+ [cytosol]
   Genes: k141_95_70
   MetaNetX MNXR100466

97. Guanine transport via diffusion (periplasm)
   Guanine [periplasm] <-> Guanine [cytosol]
   Genes: k141_95_70
   MetaNetX MNXR100465

98. H2O transport via diffusion (periplasm)
   H2O [periplasm] <-> H2O [cytosol]
   Genes: k141_88_58 (can also be spontaneous)
   Rhea 29667, 29668; MetaNetX MNXR98641

99. Hydrogen transport diffusion (periplasm)
   Hydrogen [periplasm] <-> Hydrogen [cytosol]
   Genes: (k141_84_33 and k141_84_35) (can also be spontaneous)
   MetaNetX MNXR100495

100. Mercury  Hg2  transport via diffusion  periplasm to cytoplasm
   Mercury charged 2 [periplasm] -> Mercury charged 2 [cytosol]

101. L-histidine transport via ABC system (periplasm), EC 3.6.3.21
   ATP [cytosol] + H2O [cytosol] + L-Histidine [periplasm] -> ADP [cytosol] + H+ [cytosol] + L-Histidine [cytosol] + Phosphate [cytosol]
   Genes: k141_18_37 or k141_30_7
   Rhea 29891, 29892; MetaNetX MNXR100644

102. L-isoleucine transport via ABC system (periplasm)
   ATP [cytosol] + H2O [cytosol] + L-Isoleucine [periplasm] -> ADP [cytosol] + H+ [cytosol] + L-Isoleucine [cytosol] + Phosphate [cytosol]
   Genes: k141_120_82 or k141_18_37 or k141_66_306 or (k141_30_7 and k141_66_306) or (k141_58_158 and k141_66_306)
   Rhea 29819, 29820; MetaNetX MNXR100821

103. Indole transport via proton symport, irreversible (periplasm)
   H+ [periplasm] + Indole [periplasm] -> H+ [cytosol] + Indole [cytosol]
   Genes: k141_82_29 or (k141_28_25 and k141_82_29) or (k141_55_13 and k141_82_29)
   Rhea 29227, 29228; MetaNetX MNXR100835

104. L-alanyl-D-glutamate transport in via proton symport (periplasm)
   L-alanine-D-glutamate [periplasm] + H+ [periplasm] -> L-alanine-D-glutamate [cytosol] + H+ [cytosol]
   Genes: k141_75_60
   Rhea 35123, 35124; MetaNetX MNXR101004

105. L-alanyl-L-glutamate transport in via proton symport (periplasm)
   L-alanine-L-glutamate [periplasm] + H+ [periplasm] -> L-alanine-L-glutamate [cytosol] + H+ [cytosol]
   Genes: k141_75_60
   Rhea 35131, 35132; MetaNetX MNXR101006

106. Lactose transport via proton aniport (periplasm)
   H+ [periplasm] + Lactose [cytosol] -> H+ [cytosol] + Lactose [periplasm]
   Genes: k141_98_20
   Rhea 28863, 28864; MetaNetX MNXR101026

107. L-leucine transport via ABC system (periplasm)
   ATP [cytosol] + H2O [cytosol] + L-Leucine [periplasm] -> ADP [cytosol] + H+ [cytosol] + L-Leucine [cytosol] + Phosphate [cytosol]
   Genes: k141_120_82 or k141_18_37 or k141_30_7 or k141_66_306 or (k141_30_7 and k141_66_306) or (k141_58_158 and k141_66_306)
   Rhea 29807, 29808; MetaNetX MNXR101054

108. L-Lyxose transport via proton symport (periplasm)
   H+ [periplasm] + L-Lyxose [periplasm] -> H+ [cytosol] + L-Lyxose [cytosol]
   Genes: k141_115_417
   MetaNetX MNXR101271

109. L-lactate reversible transport via proton symport (periplasm)
   H+ [periplasm] + L-Lactate [periplasm] -> H+ [cytosol] + L-Lactate [cytosol]
   Genes: k141_47_108
   Rhea 29415, 29416; MetaNetX MNXR101277

110. Maltohexaose transport via ABC system (periplasm)
   ATP [cytosol] + H2O [cytosol] + Maltohexaose [periplasm] -> ADP [cytosol] + H+ [cytosol] + Maltohexaose [cytosol] + Phosphate [cytosol]
   Genes: k141_47_159 or k141_66_327
   MetaNetX MNXR101353

111. Maltose transport via ABC system (periplasm), EC 3.6.3.19
   ATP [cytosol] + H2O [cytosol] + Maltose [periplasm] -> ADP [cytosol] + H+ [cytosol] + Maltose [cytosol] + Phosphate [cytosol]
   Genes: k141_47_159 or k141_66_327
   Rhea 22132, 22133; MetaNetX MNXR101362

112. Maltose transport via PEP:Pyr PTS (periplasm)
   Maltose [periplasm] + Phosphoenolpyruvate [cytosol] -> Maltose 6'-phosphate [cytosol] + Pyruvate [cytosol]
   Genes: k141_58_255
   MetaNetX MNXR101363

113. Malate transport via proton symport (3 H) (periplasm)
   3 H+ [periplasm] + L-Malate [periplasm] -> 3 H+ [cytosol] + L-Malate [cytosol]
   Genes: k141_18_466
   MetaNetX MNXR101371

114. D-mannose transport via PEP:Pyr PTS (periplasm)
   D-Mannose [periplasm] + Phosphoenolpyruvate [cytosol] -> D-Mannose 6-phosphate [cytosol] + Pyruvate [cytosol]
   Genes: k141_58_255
   MetaNetX MNXR101401

115. Methanol reversible transport via diffusion (periplasm)
   Methanol [periplasm] <-> Methanol [cytosol]
   Genes: none (spontaneous)
   Rhea 34871, 34872; MetaNetX MNXR101464

116. 1-O-methyl-Beta-D-glucuronate transport via proton symport (periplasm)
   H+ [periplasm] + 1-O-methyl-Beta-D-glucuronate [periplasm] -> H+ [cytosol] + 1-O-methyl-Beta-D-glucuronate [cytosol]
   Genes: k141_18_220

117. L-methionine transport via ABC system (periplasm)
   ATP [cytosol] + H2O [cytosol] + L-Methionine [periplasm] -> ADP [cytosol] + H+ [cytosol] + L-Methionine [cytosol] + Phosphate [cytosol]
   Genes: k141_105_79 or k141_18_37 or (k141_105_79 and k141_58_12) or (k141_47_145 and k141_58_12)
   Rhea 29779, 29780; MetaNetX MNXR101489

118. Magnesium transport in via proton symport (periplasm)
   H+ [periplasm] + Magnesium [periplasm] -> H+ [cytosol] + Magnesium [cytosol]
   Genes: k141_88_20
   MetaNetX MNXR101553

119. Passive diffusion
   M-Xylene [periplasm] <-> M-Xylene [cytosol]
   MetaNetX MNXR101794

Subsystem: Transport, Inner Membrane